One subsystem of EMBL GEMs Prevotella brevis ATCC 19188, a genome-scale metabolic model of Prevotella brevis ATCC 19188: 7 reactions and 6 genes.
The model file names no subsystems; reactions are grouped by the subsystem or pathway that their identifiers have in BiGG, VMH, KEGG or MetaCyc, so a group may be only a fragment of its pathway.

1. Carboxyspermidine dehydrogenase, EC 1.5.1.43
   L-Aspartate 4-semialdehyde + H+ + NADPH + Putrescine => H2O + NADP+ + Carboxyspermidine  (cytosol)
   Genes: WP_027454822.1

2. Carboxynorspermidine decarboxylase, EC 4.1.1.96
   H+ + Carboxyspermidine => CO2 + Spermidine  (cytosol)
   Genes: WP_027456111.1

3. LL-diaminopimelate aminotransferase, EC 2.6.1.83
   LL-2,6-Diaminoheptanedioate + 2-Oxoglutarate => L-Glutamate + H+ + H2O + 2,3,4,5-Tetrahydrodipicolinate  (cytosol)
   Genes: WP_027454403.1

4. Phenylacetate-CoA ligase (hydroxyphenylacetate), EC 6.2.1.-
   ATP + CoA + 4-Hydroxyphenylacetate => AMP + Diphosphate + 4 Hydroxyphenylacetyl CoA C29H42N7O18P3S  (cytosol)
   Genes: WP_027454582.1

5. Phenylacetate-CoA ligase (indoleacetate)
   ATP + CoA + Indole 3 acetate => AMP + Diphosphate + S-2-(indol-3-yl)acetyl-CoA  (cytosol)
   Genes: WP_027454582.1

6. Pyridoxal-5-phosphate synthase
   Glyceraldehyde 3-phosphate + L-Glutamine + Alpha-D-Ribose 5-phosphate => L-Glutamate + H+ + 3 H2O + Phosphate + Pyridoxal 5'-phosphate  (cytosol)
   Genes: WP_027449114.1 and WP_027449115.1

7. Phosphoserine:homoserine phosphotransferase
   L-Homoserine + O-Phospho-L-serine => O-Phospho-L-homoserine + L-Serine  (cytosol)

Genes: WP_027456111.1, WP_027454822.1, WP_027454403.1, WP_027454582.1, WP_027449114.1, WP_027449115.1

Subsystem: Amino Acid Metabolism